A KEGG organism pathway
Organism: Haloplanus rubicundus CBA1113 (Prokaryotes > Archaea > Methanobacteriota > Haloplanus)
Derived from the reference map by orthology, which does not show that the pathway is active here.

[Reactions]
  1,2-Diacyl-3-alpha-D-glucosyl-sn-glycerol => alpha-Kojibiosyldiacylglycerol. UDP-glucose + 1,2-Diacyl-3-alpha-D-glucosyl-sn-glycerol <=> UDP + alpha-Kojibiosyldiacylglycerol (R05164, EC 2.4.1.208). Catalysed by 1,2-diacylglycerol-3-alpha-glucose alpha-1,2-glucosyltransferase: DU500_08855.
  D-Glyceraldehyde <=> D-Glycerate. D-Glyceraldehyde + NAD+ + H2O <=> D-Glycerate + NADH + H+ (R01752, EC 1.2.1.3). Catalysed by aldehyde dehydrogenase (NAD+): DU500_09720.
  D-Glycerate => 2-Phospho-D-glycerate. D-Glycerate + ATP <=> 2-Phospho-D-glycerate + ADP (R08572, EC 2.7.1.165). Catalysed by glycerate 2-kinase: DU500_02620, DU500_15260.

The pathway described above: Glycerolipid metabolism - Haloplanus rubicundus CBA1113
KEGG pathway haj00561
Class: Metabolism > Lipid metabolism
